Path2Models BMID000000142677: Valine, leucine and isoleucine degradation
Organism: Methanoculleus bourgensis (strain ATCC 43281 / DSM 3045 / OCM 15 / MS2)
12 reactions and 17 genes.
The model assigns no subsystems; reactions are grouped by the KEGG pathway of their KEGG reaction, so a group may be only a fragment of its pathway. Arrows are two-way because the pipeline did not curate directions.

reaction | equation | compartment | EC | gene rule | PMID
acetyl-CoA:acetoacetyl-CoA C-acetyltransferase (thioester-hydrolysing, carboxymethyl-forming) | H(+) + CoA + (3S)-3-hydroxy-3-methylglutaryl-CoA(5-) ⇌ acetoacetyl-CoA(4-) + H2O + acetyl-CoA(4-) | intracellular | 2.3.3.10, 4.1.3.5 | BN140_RS12390 [BN140_2500] | -
Acetyl-CoA:acetyl-CoA C-acetyltransferase | CoA + acetoacetyl-CoA(4-) ⇌ 2 acetyl-CoA(4-) | intracellular | 2.3.1.16, 2.3.1.9 | BN140_RS12395 [BN140_2501] | -
L-Isoleucine:oxygen oxidoreductase (deaminating) | H2O + L-isoleucine zwitterion + dioxygen ⇌ NH4(+) + hydrogen peroxide + (S)-3-methyl-2-oxovalerate | intracellular | 1.4.3.2 | ilvE [BN140_0716] | -
L-Isoleucine:2-oxoglutarate aminotransferase | 2-oxoglutarate + L-isoleucine zwitterion ⇌ (S)-3-methyl-2-oxovalerate + L-glutamate | intracellular | 2.6.1.42, 2.6.1.67 | ilvE [BN140_0716] | -
R07603 | 2 H(+) + (S)-3-methyl-2-oxovalerate + Thiamine diphosphate ⇌ CO(2) + 2-Methyl-1-hydroxybutyl-TPP | intracellular | 1.2.4.4 | BN140_RS02260 [BN140_0454] | -
R07604 | H(+) + [Dihydrolipoyllysine-residue (2-methylpropanoyl)transferase] S-(2-methylbutanoyl)dihydrolipoyllysine + Thiamine diphosphate ⇌ 2-Methyl-1-hydroxybutyl-TPP + Enzyme N6-(lipoyl)lysine | intracellular | 1.2.4.4 | BN140_RS02260 [BN140_0454] | -
enzyme N6-(dihydrolipoyl)lysine:NAD+ oxidoreductase | H(+) + NADH(2-) + Enzyme N6-(lipoyl)lysine ⇌ dihydrolipoylprotein + NAD(+) | intracellular | 1.8.1.4 | BN140_RS02260 [BN140_0454] or BN140_RS01180 [BN140_0234] or BN140_RS04490 [BN140_0893] or BN140_RS04495 [BN140_0894] or BN140_RS04500 [BN140_0895] or BN140_RS04505 [BN140_0896] or BN140_RS03475 [BN140_0691] or porA [BN140_0692] or BN140_RS03485 [BN140_0693] or BN140_RS03490 [BN140_0694] or BN140_RS06645 [BN140_1332] or BN140_RS06650 [BN140_1333] or BN140_RS06655 [BN140_1334] or BN140_RS06660 [BN140_1335] | -
(S)-2-methylbutanoyl-CoA:enzyme N6-(dihydrolipoyl)lysine S-(2-methylbutanoyl)transferase | dihydrolipoylprotein + 2-methylbutanoyl-CoA ⇌ CoA + [Dihydrolipoyllysine-residue (2-methylpropanoyl)transferase] S-(2-methylbutanoyl)dihydrolipoyllysine | intracellular | 2.3.1.168 | BN140_RS02260 [BN140_0454] | -
L-leucine:NAD+ oxidoreductase (deaminating) | H(+) + NADH(2-) + NH4(+) + 4-methyl-2-oxopentanoate ⇌ L-leucine zwitterion + H2O + NAD(+) | intracellular | 1.4.1.9 | ilvE [BN140_0716] | -
L-Leucine:2-oxoglutarate aminotransferase | 4-methyl-2-oxopentanoate + L-glutamate ⇌ L-leucine zwitterion + 2-oxoglutarate | intracellular | 2.6.1.42, 2.6.1.6, 2.6.1.67 | ilvE [BN140_0716] | -
L-Valine:2-oxoglutarate aminotransferase | 3-methyl-2-oxobutanoate + L-glutamate ⇌ L-valine zwitterion + 2-oxoglutarate | intracellular | 2.6.1.42, 2.6.1.6 | ilvE [BN140_0716] | -
L-Valine:NAD+ oxidoreductase(deaminating) | H(+) + NADH(2-) + NH4(+) + 3-methyl-2-oxobutanoate ⇌ L-valine zwitterion + H2O + NAD(+) | intracellular | 1.4.1.23, 1.4.1.9 | ilvE [BN140_0716] | -